One subsystem of AGORA2 Dorea longicatena DSM 13814, a genome-scale metabolic model of Dorea longicatena DSM 13814, version 2.01: 3 reactions and 2 genes.

- Adenine + 5-Phospho-alpha-D-ribose 1-diphosphate → AMP + Diphosphate in the cytosol. Adenine Phosphoribosyltransferase (EC 2.4.2.7, 2.4.2.8), encoded by 411462.6.peg.959.
- Guanine + 5-Phospho-alpha-D-ribose 1-diphosphate → GMP + Diphosphate in the cytosol. Guanine Phosphoribosyltransferase (EC 2.4.2.22, 2.4.2.7, 2.4.2.8), encoded by 411462.6.peg.1334.
- Hypoxanthine + 5-Phospho-alpha-D-ribose 1-diphosphate → IMP + Diphosphate in the cytosol. Hypoxanthine Phosphoribosyltransferase (Hypoxanthine) (EC 2.4.2.8), encoded by 411462.6.peg.1334.

Genes: 411462.6.peg.959, 411462.6.peg.1334

Subsystem: Nucleotide salvage pathway